Model Exported from COBRA Toolbox (hongzhonglu/yeast_GEM_multi_omics_analysis): Galactose metabolism
Organism: Saccharomyces cerevisiae S288C
5 reactions and 2 genes.

reaction | equation | compartment | EC | gene rule | PMID
r_1084: UTP-glucose-1-phosphate uridylyltransferase | D-glucose 1-phosphate + H+ + UTP ⇌ diphosphate + UDP-D-glucose | cytoplasm | - | YHL012W or UGP1 [YKL035W] | -
r_4393: ATP:D-tagatose 6-phosphotransferase | ATP + D-tagatose → ADP + H+ + D-tagatofuranose 6-phosphate | cytoplasm | - | - | -
r_4394: D-tagatose 6-phosphate 4-epimerase | D-tagatofuranose 6-phosphate ⇌ D-fructose 6-phosphate | cytoplasm | - | - | -
r_4585: a-galactosidase (stachyose) | H2O + stachyose → D-galactose + raffinose | cytoplasm | - | - | -
r_4586: stachyose synthase | sucrose + stachyose → 2 raffinose | cytoplasm | - | - | -